Microbial metabolism in diverse environments - Fretibacterium fastidiosum
KEGG pathway sbr01120
Organism: Fretibacterium fastidiosum (Prokaryotes > Bacteria > Synergistota > Fretibacterium)
The steps and any description are KEGG's general ones. This genome's genes are matched to them by orthology.
Only part of this genome's gene assignments is listed here.
Class: Pathway map

## Semi-phosphorylative Entner-Doudoroff pathway, gluconate => glycerate-3P (module M00308, partly present)
1) D-Gluconic acid <=> 2-Dehydro-3-deoxy-D-gluconate. Reaction R01538.
2) 2-Dehydro-3-deoxy-D-gluconate <=> 2-Dehydro-3-deoxy-6-phospho-D-gluconate. ATP + 2-Dehydro-3-deoxy-D-gluconate <=> ADP + 2-Dehydro-3-deoxy-6-phospho-D-gluconate (R01541, EC 2.7.1.45). Catalysed by 2-dehydro-3-deoxygluconokinase: SY1_10410.
3) 2-Dehydro-3-deoxy-6-phospho-D-gluconate <=> D-Glyceraldehyde 3-phosphate + Pyruvate. Reaction R05605.
4) D-Glyceraldehyde 3-phosphate <=> 3-Phospho-D-glyceroyl phosphate. D-Glyceraldehyde 3-phosphate + Orthophosphate + NAD+ <=> 3-Phospho-D-glyceroyl phosphate + NADH + H+ (R01061, EC 1.2.1.12). Catalysed by glyceraldehyde 3-phosphate dehydrogenase (phosphorylating): SY1_23600.
5) 3-Phospho-D-glyceroyl phosphate <=> 3-Phospho-D-glycerate. ATP + 3-Phospho-D-glycerate <=> ADP + 3-Phospho-D-glyceroyl phosphate (R01512, EC 2.7.2.3). Catalysed by phosphoglycerate kinase: SY1_21670.

## Further reactions
(R)-Methylmalonyl-CoA <=> Succinyl-CoA (R00833, EC 5.4.99.2). Catalysed by methylmalonyl-CoA mutase: SY1_20260.
Acetyl-CoA <=> Pyruvate. 2 Reduced ferredoxin + Acetyl-CoA + CO2 + 2 H+ <=> 2 Oxidized ferredoxin + Pyruvate + CoA (R01196, EC 1.2.7.1, 1.2.7.11). Catalysed by 2-oxoglutarate/2-oxoacid ferredoxin oxidoreductase subunit alpha: SY1_13290, SY1_19370; 2-oxoglutarate/2-oxoacid ferredoxin oxidoreductase subunit beta: SY1_13300, SY1_19380; pyruvate-ferredoxin/flavodoxin oxidoreductase: SY1_12610.
Acetyl-CoA <=> Pyruvate. Pyruvate + CoA + Oxidized flavodoxin <=> Acetyl-CoA + CO2 + Reduced flavodoxin (R10866, EC 1.2.8.1). Catalysed by pyruvate-ferredoxin/flavodoxin oxidoreductase: SY1_12610.
Pyruvate <=> Phosphoenolpyruvate. ATP + Pyruvate + Orthophosphate <=> AMP + Phosphoenolpyruvate + Diphosphate (R00206, EC 2.7.9.1). Catalysed by pyruvate, orthophosphate dikinase: SY1_06350.
Succinyl-CoA <=> 2-Oxoglutarate. 2 Reduced ferredoxin + Succinyl-CoA + CO2 + 2 H+ <=> 2 Oxidized ferredoxin + 2-Oxoglutarate + CoA (R01197, EC 1.2.7.11, 1.2.7.3). Catalysed by 2-oxoglutarate/2-oxoacid ferredoxin oxidoreductase subunit alpha: SY1_13290, SY1_19370; 2-oxoglutarate/2-oxoacid ferredoxin oxidoreductase subunit beta: SY1_13300, SY1_19380; 2-oxoglutarate ferredoxin oxidoreductase subunit delta: SY1_19360; 2-oxoglutarate ferredoxin oxidoreductase subunit gamma: SY1_19390.
D-Glyceraldehyde 3-phosphate <=> Glycerone phosphate (R01015, EC 5.3.1.1). Catalysed by triosephosphate isomerase (TIM): SY1_21680.
D-Glyceraldehyde 3-phosphate + Glycerone phosphate <=> D-Fructose 1,6-bisphosphate. D-Fructose 1,6-bisphosphate <=> Glycerone phosphate + D-Glyceraldehyde 3-phosphate (R01068, EC 4.1.2.13). Catalysed by fructose-bisphosphate aldolase, class I: SY1_15090.
D-Fructose 1,6-bisphosphate <=> D-Fructose 6-phosphate. D-Fructose 1,6-bisphosphate + H2O <=> D-Fructose 6-phosphate + Orthophosphate (R00762, EC 3.1.3.11). Catalysed by fructose-1,6-bisphosphatase II: SY1_01900.
D-Erythrose 4-phosphate + Glycerone phosphate <=> Sedoheptulose 1,7-bisphosphate. Sedoheptulose 1,7-bisphosphate <=> Glycerone phosphate + D-Erythrose 4-phosphate (R01829, EC 4.1.2.13). Catalysed by fructose-bisphosphate aldolase, class I: SY1_15090.
Glycine <=> L-Serine. 5,10-Methylenetetrahydrofolate + Glycine + H2O <=> Tetrahydrofolate + L-Serine (R00945, EC 2.1.2.1). Catalysed by glycine hydroxymethyltransferase: SY1_01910.
Hydroxypyruvate <=> D-Glycerate. D-Glycerate + NAD+ <=> Hydroxypyruvate + NADH + H+ (R01388, EC 1.1.1.26, 1.1.1.29). Catalysed by glyoxylate reductase: SY1_09590; glycerate dehydrogenase: SY1_05600.
D-Glycerate <=> 2-Phospho-D-glycerate. D-Glycerate + ATP <=> 2-Phospho-D-glycerate + ADP (R08572, EC 2.7.1.165). Catalysed by glycerate 2-kinase: SY1_05510.
2-Phospho-D-glycerate <=> Phosphoenolpyruvate. 2-Phospho-D-glycerate <=> Phosphoenolpyruvate + H2O (R00658, EC 4.2.1.11). Catalysed by enolase 1/2/3: SY1_07860.
D-Fructose 6-phosphate <=> alpha-D-Glucose 6-phosphate. alpha-D-Glucose 6-phosphate <=> D-Fructose 6-phosphate (R13199, EC 5.3.1.9). Catalysed by glucose-6-phosphate isomerase: SY1_12720.
alpha-D-Glucose 6-phosphate <=> beta-D-Glucose 6-phosphate (R02739, EC 5.3.1.9). Catalysed by glucose-6-phosphate isomerase: SY1_12720.
Acetate <=> Acetyl phosphate. ATP + Acetate <=> ADP + Acetyl phosphate (R00315, EC 2.7.2.1). Catalysed by acetate kinase: SY1_13130.
Formate + Tetrahydrofolate <=> 10-Formyltetrahydrofolate. Tetrahydrofolate + Formate + ATP <=> ADP + Orthophosphate + 10-Formyltetrahydrofolate (R00943, EC 6.3.4.3). Catalysed by formate--tetrahydrofolate ligase: SY1_22780.
10-Formyltetrahydrofolate <=> 5,10-Methenyltetrahydrofolate. 5,10-Methenyltetrahydrofolate + H2O <=> 10-Formyltetrahydrofolate + H+ (R01655, EC 3.5.4.9). Catalysed by methylenetetrahydrofolate dehydrogenase (NADP+) / methenyltetrahydrofolate cyclohydrolase: SY1_09450.
5,10-Methenyltetrahydrofolate <=> 5,10-Methylenetetrahydrofolate. 5,10-Methylenetetrahydrofolate + NADP+ <=> 5,10-Methenyltetrahydrofolate + NADPH (R01220, EC 1.5.1.5). Catalysed by methylenetetrahydrofolate dehydrogenase (NADP+) / methenyltetrahydrofolate cyclohydrolase: SY1_09450.
L-Aspartate <=> 4-Phospho-L-aspartate. ATP + L-Aspartate <=> ADP + 4-Phospho-L-aspartate (R00480, EC 2.7.2.4). Catalysed by aspartate kinase: SY1_24140.
4-Phospho-L-aspartate <=> L-Aspartate 4-semialdehyde. L-Aspartate 4-semialdehyde + Orthophosphate + NADP+ <=> 4-Phospho-L-aspartate + NADPH + H+ (R02291, EC 1.2.1.11). Catalysed by aspartate-semialdehyde dehydrogenase: SY1_24160.
D-Fructose 6-phosphate <=> D-Fructose 1,6-bisphosphate. ATP + D-Fructose 6-phosphate <=> ADP + D-Fructose 1,6-bisphosphate (R00756, EC 2.7.1.11). Catalysed by 6-phosphofructokinase 1: SY1_08210; ATP-dependent phosphofructokinase / diphosphate-dependent phosphofructokinase: SY1_23480.
Oxaloacetate <=> Phosphoenolpyruvate. ATP + Oxaloacetate <=> ADP + Phosphoenolpyruvate + CO2 (R00341, EC 4.1.1.49). Catalysed by phosphoenolpyruvate carboxykinase (ATP): SY1_02050.
Glycolate <=> Glyoxylate. Glycolate + NAD+ <=> Glyoxylate + NADH + H+ (R00717, EC 1.1.1.26, 1.1.1.29). Catalysed by glyoxylate reductase: SY1_09590; glycerate dehydrogenase: SY1_05600.
Pyruvate <=> Phosphoenolpyruvate. ATP + Pyruvate <=> ADP + Phosphoenolpyruvate (R00200, EC 2.7.1.40). Catalysed by pyruvate kinase: SY1_21020.
Pyruvate <=> Acetyl-CoA. Pyruvate + CoA + NAD+ <=> Acetyl-CoA + CO2 + NADH + H+ (R00209, EC 1.2.1.104). Catalysed by dihydrolipoyl dehydrogenase: SY1_22540.
L-Glutamate <=> 2-Oxoglutarate. L-Glutamate + NAD+ + H2O <=> 2-Oxoglutarate + Ammonia + NADH + H+ (R00243, EC 1.4.1.2). Catalysed by glutamate dehydrogenase: SY1_14370.
2-Oxoglutarate <=> Succinyl-CoA. 2-Oxoglutarate + CoA + NAD+ <=> Succinyl-CoA + CO2 + NADH + H+ (R08549, EC 1.2.1.105). Catalysed by dihydrolipoyl dehydrogenase: SY1_22540.
L-Glutamate <=> L-Glutamyl-tRNA(Glu). tRNA(Glu) + L-Glutamate + ATP <=> L-Glutamyl-tRNA(Glu) + Diphosphate + AMP (R05578, EC 6.1.1.17). Catalysed by glutamyl-tRNA synthetase: SY1_17200.
3-Phospho-D-glycerate <=> 3-Phosphonooxypyruvate. 3-Phospho-D-glycerate + NAD+ <=> 3-Phosphonooxypyruvate + NADH + H+ (R01513, EC 1.1.1.95). Catalysed by D-3-phosphoglycerate dehydrogenase / 2-oxoglutarate reductase: SY1_06200.
D-Fructose 6-phosphate <=> D-Fructose 1,6-bisphosphate. Diphosphate + D-Fructose 6-phosphate <=> Orthophosphate + D-Fructose 1,6-bisphosphate (R00764, EC 2.7.1.90). Catalysed by ATP-dependent phosphofructokinase / diphosphate-dependent phosphofructokinase: SY1_23480.
D-Ribose 5-phosphate <=> 5-Phospho-alpha-D-ribose 1-diphosphate. ATP + D-Ribose 5-phosphate <=> AMP + 5-Phospho-alpha-D-ribose 1-diphosphate (R01049, EC 2.7.6.1). Catalysed by ribose-phosphate pyrophosphokinase: SY1_00530.
Glutaconyl-1-CoA <=> Crotonoyl-CoA. Glutaconyl-1-CoA <=> Crotonoyl-CoA + CO2 (R03028, EC 1.3.8.6, 7.2.4.5). Catalysed by glutaconyl-CoA/methylmalonyl-CoA decarboxylase subunit delta: SY1_11130.
L-Serine <=> 5,10-Methylenetetrahydromethanopterin. L-Serine + 5,6,7,8-Tetrahydromethanopterin <=> 5,10-Methylenetetrahydromethanopterin + Glycine + H2O (R09099, EC 2.1.2.1). Catalysed by glycine hydroxymethyltransferase: SY1_01910.
alpha-D-Glucose 6-phosphate <=> beta-D-Fructose 6-phosphate (R02740, EC 5.3.1.9). Catalysed by glucose-6-phosphate isomerase: SY1_12720.
Ammonia <=> L-Glutamine. ATP + L-Glutamate + Ammonia <=> ADP + Orthophosphate + L-Glutamine (R00253, EC 6.3.1.2). Catalysed by glutamine synthetase: SY1_23590.
UDP-glucose <=> UDP-glucuronate. UDP-glucose + H2O + 2 NAD+ <=> UDP-glucuronate + 2 NADH + 2 H+ (R00286, EC 1.1.1.22). Catalysed by UDPglucose 6-dehydrogenase: SY1_10660.
O-Phospho-L-serine <=> L-Serine. O-Phospho-L-serine + H2O <=> L-Serine + Orthophosphate (R00582, EC 3.1.3.3). Catalysed by phosphoserine phosphatase: SY1_15330.
D-Fructose 1-phosphate <=> Glycerone phosphate. D-Fructose 1-phosphate <=> Glycerone phosphate + D-Glyceraldehyde (R02568, EC 4.1.2.13). Catalysed by fructose-bisphosphate aldolase, class I: SY1_15090.
beta-D-Glucose <=> beta-D-Glucose 6-phosphate. ATP + beta-D-Glucose <=> ADP + beta-D-Glucose 6-phosphate (R01600, EC 2.7.1.2). Catalysed by glucokinase: SY1_10090.
alpha-D-Glucose <=> alpha-D-Glucose 6-phosphate. ATP + alpha-D-Glucose <=> ADP + alpha-D-Glucose 6-phosphate (R01786, EC 2.7.1.2). Catalysed by glucokinase: SY1_10090.
D-Glucose 1-phosphate <=> alpha-D-Glucose 6-phosphate (R00959, EC 5.4.2.2). Catalysed by phosphomannomutase / phosphoglucomutase: SY1_23220.
L-Homoserine <=> O-Phospho-L-homoserine. ATP + L-Homoserine <=> ADP + O-Phospho-L-homoserine (R01771, EC 2.7.1.39). Catalysed by homoserine kinase: SY1_14870.
O-Phospho-L-homoserine <=> L-Threonine. O-Phospho-L-homoserine + H2O <=> L-Threonine + Orthophosphate (R01466, EC 4.2.3.1). Catalysed by threonine synthase: SY1_23320.
L-Threonine <=> Glycine. L-Threonine <=> Glycine + Acetaldehyde (R00751, EC 4.1.2.48). Catalysed by threonine aldolase: SY1_01480.
L-Homoserine <=> L-Aspartate 4-semialdehyde. L-Homoserine + NAD+ <=> L-Aspartate 4-semialdehyde + NADH + H+ (R01773, EC 1.1.1.3). Catalysed by homoserine dehydrogenase: SY1_24150.
L-Homoserine <=> L-Aspartate 4-semialdehyde. L-Homoserine + NADP+ <=> L-Aspartate 4-semialdehyde + NADPH + H+ (R01775, EC 1.1.1.3). Catalysed by homoserine dehydrogenase: SY1_24150.
(S)-Lactate <=> Pyruvate. (S)-Lactate + NAD+ <=> Pyruvate + NADH + H+ (R00703, EC 1.1.1.27). Catalysed by L-lactate dehydrogenase: SY1_18390.
LL-2,6-Diaminoheptanedioate <=> meso-2,6-Diaminoheptanedioate (R02735, EC 5.1.1.7). Catalysed by diaminopimelate epimerase: SY1_14630.
meso-2,6-Diaminoheptanedioate <=> L-Lysine. meso-2,6-Diaminoheptanedioate <=> L-Lysine + CO2 (R00451, EC 4.1.1.20). Catalysed by diaminopimelate decarboxylase: SY1_23680.
L-Fuculose 1-phosphate <=> (S)-Lactaldehyde + Glycerone phosphate. L-Fuculose 1-phosphate <=> Glycerone phosphate + (S)-Lactaldehyde (R02262, EC 4.1.2.17). Catalysed by L-fuculose-phosphate aldolase: SY1_04430.
